Path2Models BMID000000141149: Tryptophan metabolism
Organism: Streptococcus pyogenes serotype M3 (strain ATCC BAA-595 / MGAS315)
5 reactions and 4 genes.
The model assigns no subsystems; reactions are grouped by the KEGG pathway of their KEGG reaction, so a group may be only a fragment of its pathway. Arrows are two-way because the pipeline did not curate directions.

1. Acetyl-CoA:acetyl-CoA C-acetyltransferase (MNXR341_i), EC 2.3.1.16, 2.3.1.9
   CoA + acetoacetyl-CoA(4-) ⇌ 2 acetyl-CoA(4-)  (intracellular)
   Genes: SpyM3_0108 or SpyM3_1378

2. Acetyl-CoA:aralkylamine N-acetyltransferase (MNXR4905_i), EC 2.3.1.5, 2.3.1.87
   H(+) + CoA + N-acetylserotonin ⇌ acetyl-CoA(4-) + serotonin  (intracellular)

3. Indole-3-acetamide amidohydrolase (MNXR55042_i), EC 3.5.1.4
   H2O + indole-3-acetamide ⇌ NH4(+) + indole-3-acetate  (intracellular)
   Genes: SpyM3_0618 or MetaCyc_GJDL_676_MONOMER

4. (S)-3-Hydroxybutanoyl-CoA hydro-lyase (MNXR1863_i), EC 4.2.1.-, 4.2.1.116, 4.2.1.17, 4.2.1.55
   H2O + crotonoyl-CoA(4-) ⇌ (S)-3-hydroxybutanoyl-CoA(4-)  (intracellular)

5. R04293 (MNXR4558_i)
   H2O + quinolinate(2-) ⇌ cis,cis-2-amino-3-(3-oxoprop-1-enyl)but-2-enedioate  (intracellular)

Genes: SpyM3_0108, SpyM3_1378, SpyM3_0618, MetaCyc_GJDL_676_MONOMER